Metabolic pathways - Streptomyces fungicidicus (part 8 of 9)
KEGG pathway sfug01100
Organism: Streptomyces fungicidicus (Prokaryotes > Bacteria > Actinomycetota > Streptomyces)
Derived from the reference map by orthology, which does not show that the pathway is active here.
Only part of this genome's gene assignments is listed here.

Further reactions:
- Cellodextrin <=> Cellobiose (R11308, EC 3.2.1.4, 3.2.1.91). Catalysed by endoglucanase: CNQ36_02730, CNQ36_05815, CNQ36_12910; cellulose 1,4-beta-cellobiosidase: CNQ36_27490.
- beta-D-Glucoside <=> D-Glucose. beta-D-Glucoside + H2O <=> D-Glucose + ROH (R03527, EC 3.2.1.21). Catalysed by beta-glucosidase: CNQ36_28425; beta-glucosidase: CNQ36_00430, CNQ36_02080, CNQ36_03575, CNQ36_11490, CNQ36_12730, CNQ36_30235.
- D-Glucuronolactone <=> D-Glucarate. D-Glucuronolactone + NAD+ + 2 H2O <=> D-Glucarate + NADH + H+ (R02957, EC 1.2.1.3). Catalysed by aldehyde dehydrogenase (NAD+): CNQ36_07215, CNQ36_19360, CNQ36_22155.
- D-Glucarate <=> 5-Dehydro-4-deoxy-D-glucarate. D-Glucarate <=> 5-Dehydro-4-deoxy-D-glucarate + H2O (R02752, EC 4.2.1.40). Catalysed by glucarate dehydratase: CNQ36_00600, CNQ36_11530.
- 5-Dehydro-4-deoxy-D-glucarate <=> 2,5-Dioxopentanoate. 5-Dehydro-4-deoxy-D-glucarate <=> 2,5-Dioxopentanoate + H2O + CO2 (R02279, EC 4.2.1.41). Catalysed by 5-dehydro-4-deoxyglucarate dehydratase: CNQ36_00590, CNQ36_08225.
- D-Glucarate <=> 2-Dehydro-3-deoxy-D-glucarate. D-Glucarate <=> 2-Dehydro-3-deoxy-D-glucarate + H2O (R08056, EC 4.2.1.40). Catalysed by glucarate dehydratase: CNQ36_00600, CNQ36_11530.
- L-Xylulose <=> L-Xylulose 1-phosphate. ATP + L-Xylulose <=> ADP + L-Xylulose 1-phosphate (R01902, EC 2.7.1.5). Catalysed by rhamnulokinase: CNQ36_02920.
- O-Succinyl-L-homoserine <=> 2-Oxobutanoate. O-Succinyl-L-homoserine + H2O <=> 2-Oxobutanoate + Succinate + Ammonia (R00999, EC 2.5.1.48). Catalysed by cystathionine gamma-synthase: CNQ36_22310.
- O-Succinyl-L-homoserine <=> L-Homocysteine. O-Succinyl-L-homoserine + Hydrogen sulfide <=> L-Homocysteine + Succinate (R01288, EC 2.5.1.48). Catalysed by cystathionine gamma-synthase: CNQ36_22310.
- Indole-3-acetaldehyde <=> Indole-3-acetate. Indole-3-acetaldehyde + NAD+ + H2O <=> Indole-3-acetate + NADH + H+ (R02678, EC 1.2.1.3). Catalysed by aldehyde dehydrogenase (NAD+): CNQ36_07215, CNQ36_19360, CNQ36_22155.
- (Indol-3-yl)acetamide <=> Indole-3-acetate. (Indol-3-yl)acetamide + H2O <=> Indole-3-acetate + Ammonia (R03096, EC 3.5.1.4). Catalysed by amidase: CNQ36_18995, CNQ36_20600, CNQ36_23195.
- 3-Oxoadipyl-CoA <=> 3-Oxoadipate. Succinyl-CoA + 3-Oxoadipate <=> Succinate + 3-Oxoadipyl-CoA (R02990, EC 2.8.3.6). Catalysed by 3-oxoadipate CoA-transferase, alpha subunit: CNQ36_01970; 3-oxoadipate CoA-transferase, beta subunit: CNQ36_01965.
- 3,4-Dihydroxy-L-phenylalanine <=> L-Tyrosine. L-Tyrosine + Hydrogen peroxide <=> 3,4-Dihydroxy-L-phenylalanine + H2O (R12611, EC 1.11.2.6). Catalysed by L-tyrosine peroxygenase: CNQ36_06410.
- L-Formylkynurenine <=> Formylanthranilate. L-Formylkynurenine + H2O <=> Formylanthranilate + L-Alanine (R03936, EC 3.7.1.3). Catalysed by kynureninase: CNQ36_01395, kynU.
- Anthranilate <=> L-Kynurenine. L-Kynurenine + H2O <=> Anthranilate + L-Alanine (R00987, EC 3.7.1.3). Catalysed by kynureninase: CNQ36_01395, kynU.
- 3-Hydroxyanthranilate <=> Cinnavalininate. 2 3-Hydroxyanthranilate + 4 Oxygen <=> Cinnavalininate + 2 Superoxide + 2 Hydrogen peroxide + 2 H+ (R02670, EC 1.11.1.21, 1.11.1.6). Catalysed by catalase: CNQ36_03475, CNQ36_23615, CNQ36_32365; catalase-peroxidase: katG.
- Nicotinate D-ribonucleotide <=> Nicotinate. Nicotinate D-ribonucleotide + Diphosphate + ADP + Orthophosphate <=> Nicotinate + 5-Phospho-alpha-D-ribose 1-diphosphate + ATP + H2O + H+ (R01724, EC 6.3.4.21). Catalysed by nicotinate phosphoribosyltransferase: CNQ36_13225, CNQ36_31505.
- Nicotinate <=> Nicotinamide. Nicotinamide + H2O <=> Nicotinate + Ammonia (R01268, EC 3.5.1.19). Catalysed by nicotinamidase/pyrazinamidase: CNQ36_13230.
- Nicotinate D-ribonucleotide <=> Deamino-NAD+. Deamino-NAD+ + H2O <=> AMP + Nicotinate D-ribonucleotide (R03004, EC 3.6.1.22). Catalysed by NAD+ diphosphatase: CNQ36_23495.
- Nicotinate D-ribonucleotide <=> Nicotinate D-ribonucleoside. Nicotinate D-ribonucleotide + H2O <=> Nicotinate D-ribonucleoside + Orthophosphate (R03346, EC 3.1.3.5). Catalysed by 5'-nucleotidase: CNQ36_16155; 5'-nucleotidase: CNQ36_12920.
- Nicotinate D-ribonucleoside <=> Nicotinate. Nicotinate D-ribonucleoside + Orthophosphate <=> Nicotinate + alpha-D-Ribose 1-phosphate + H+ (R02295, EC 2.4.2.1). Catalysed by purine-nucleoside phosphorylase: CNQ36_22175.
- NAD+ <=> NADP+. ATP + NAD+ <=> ADP + NADP+ (R00104, EC 2.7.1.23). Catalysed by NAD+ kinase: CNQ36_01670, CNQ36_07575.
- NAD+ <=> Nicotinamide. NAD+ + Histone N6-acetyl-L-lysine + H2O <=> Nicotinamide + Histone-L-lysine + O-Acetyl-ADP-ribose + H+ (R10633, EC 2.3.1.286). Catalysed by NAD-dependent protein deacetylase/lipoamidase: CNQ36_27130.
- NAD+ <=> Nicotinamide. NAD+ + Protein N6-acetyl-L-lysine + H2O <=> Nicotinamide + Protein lysine + O-Acetyl-ADP-ribose + H+ (R10634, EC 2.3.1.286). Catalysed by NAD-dependent protein deacetylase/lipoamidase: CNQ36_27130.
- dGDP <=> dGTP. dGTP + Pyruvate <=> dGDP + Phosphoenolpyruvate (R01858, EC 2.7.1.40). Catalysed by pyruvate kinase: pyk.
- dGDP <=> dGMP. ATP + dGMP <=> ADP + dGDP (R02090, EC 2.7.4.8). Catalysed by guanylate kinase: CNQ36_05910.
- dCDP <=> dCMP. ATP + dCMP <=> ADP + dCDP (R01665, EC 2.7.4.25). Catalysed by CMP/dCMP kinase: CNQ36_07480.
- Links Enzyme N6-(lipoyl)lysine + 4-Methyl-2-oxopentanoate and [Dihydrolipoyllysine-residue (2-methylpropanoyl)transferase] S-(3-methylbutanoyl)dihydrolipoyllysine. 4-Methyl-2-oxopentanoate + Enzyme N6-(lipoyl)lysine <=> [Dihydrolipoyllysine-residue (2-methylpropanoyl)transferase] S-(3-methylbutanoyl)dihydrolipoyllysine + CO2 (R01702, EC 1.2.4.4). Catalysed by 2-oxoisovalerate dehydrogenase E1 component subunit alpha: pdhA; 2-oxoisovalerate dehydrogenase E1 component subunit beta: CNQ36_17800, CNQ36_17865.
- GDP-mannose <=> GDP-D-mannuronate. GDP-mannose + H2O + 2 NAD+ <=> GDP-D-mannuronate + 2 NADH + 2 H+ (R00880, EC 1.1.1.132). Catalysed by GDP-mannose 6-dehydrogenase: CNQ36_29650.
- 1,4-beta-D-Mannan <=> D-Mannose. 1,4-beta-D-Mannan + (n-1) H2O <=> n D-Mannose (R01332, EC 3.2.1.78). Catalysed by mannan endo-1,4-beta-mannosidase: CNQ36_04175.
- L-Alanine <=> Pyruvate. L-Alanine + NAD+ + H2O <=> Pyruvate + Ammonia + NADH + H+ (R00396, EC 1.4.1.1). Catalysed by alanine dehydrogenase: ald (CNQ36_07535).
- L-Alanine <=> D-Alanine (R00401, EC 5.1.1.1). Catalysed by alanine racemase: alr (CNQ36_21320).
- Formate <=> CO2. Formate + NAD+ <=> H+ + CO2 + NADH (R00519, EC 1.17.1.9). Catalysed by formate dehydrogenase subunit gamma: CNQ36_07100.
- Formyl-CoA + Oxalate <=> Oxalyl-CoA + Formate. Formyl-CoA + Oxalate <=> Formate + Oxalyl-CoA (R07290, EC 2.8.3.16). Catalysed by formyl-CoA transferase: frc (CNQ36_27650), frc (CNQ36_30170).
- L-Citrulline <=> L-Arginine. L-Arginine + H2O <=> L-Citrulline + Ammonia (R00552, EC 3.5.3.6). Catalysed by arginine deiminase: CNQ36_25160, CNQ36_30110.
- 4-Guanidinobutanamide <=> 4-Guanidinobutanoate. 4-Guanidinobutanamide + H2O <=> 4-Guanidinobutanoate + Ammonia (R03180, EC 3.5.1.4). Catalysed by amidase: CNQ36_18995, CNQ36_20600, CNQ36_23195.
- D-Arginine <=> 5-Guanidino-2-oxopentanoate. D-Arginine + H2O + Oxygen <=> 5-Guanidino-2-oxopentanoate + Ammonia + Hydrogen peroxide (R02923, EC 1.4.3.3). Catalysed by D-amino-acid oxidase: CNQ36_30900.
- Indole <=> L-Tryptophan. L-Serine + Indole <=> L-Tryptophan + H2O (R00674, EC 4.2.1.20). Catalysed by tryptophan synthase alpha chain: CNQ36_09010; tryptophan synthase beta chain: trpB.
- 3-Dehydroshikimate <=> Shikimate. Shikimate + NAD+ <=> 3-Dehydroshikimate + NADH + H+ (R06847, EC 1.1.1.24). Catalysed by quinate/shikimate dehydrogenase (NAD+): CNQ36_30540.
- Pyridoxal phosphate <=> Pyridoxamine phosphate. Pyridoxamine phosphate + H2O + Oxygen <=> Pyridoxal phosphate + Ammonia + Hydrogen peroxide (R00277, EC 1.4.3.5). Catalysed by pyridoxamine 5'-phosphate oxidase: CNQ36_15075, pdxH.
- D-Gluconic acid <=> 6-Phospho-D-gluconate. ATP + D-Gluconic acid <=> ADP + 6-Phospho-D-gluconate (R01737, EC 2.7.1.12). Catalysed by gluconokinase: CNQ36_07090.
- O-Phospho-L-serine <=> L-Cysteine. O-Phospho-L-serine + Hydrogen sulfide <=> L-Cysteine + Orthophosphate (R07274, EC 2.5.1.47). Catalysed by cysteine synthase: CNQ36_04075.
- O-Phospho-L-serine <=> S-Sulfo-L-cysteine. O-Phospho-L-serine + Thiosulfate <=> S-Sulfo-L-cysteine + Orthophosphate (R12092, EC 2.8.5.1). Catalysed by S-sulfo-L-cysteine synthase (3-phospho-L-serine-dependent): CNQ36_29700.
- Thymidine <=> dTMP. ATP + Thymidine <=> ADP + dTMP (R01567, EC 2.7.1.21). Catalysed by thymidine kinase: CNQ36_29155.
- Thymidine <=> dTMP. dTMP + H2O <=> Thymidine + Orthophosphate (R01569, EC 3.1.3.5). Catalysed by 5'-nucleotidase: CNQ36_16155; 5'-nucleotidase: CNQ36_12920.
- 7,8-Diaminononanoate <=> 8-Amino-7-(carboxyamino)nonanoate. 7,8-Diaminononanoate + CO2 <=> 8-Amino-7-(carboxyamino)nonanoate (R12933, EC 6.3.3.3). Catalysed by dethiobiotin synthetase: CNQ36_04870.
- 3-Hydroxypimeloyl-CoA <=> 3-Oxopimeloyl-CoA. 3-Hydroxypimeloyl-CoA + NAD+ <=> 3-Oxopimeloyl-CoA + NADH + H+ (R05305, EC 1.1.1.35). Catalysed by 3-hydroxyacyl-CoA dehydrogenase / enoyl-CoA hydratase / 3-hydroxybutyryl-CoA epimerase: CNQ36_01145, CNQ36_30880.
- 3-Oxopimeloyl-CoA <=> Glutaryl-CoA. 3-Oxopimeloyl-CoA + CoA <=> Glutaryl-CoA + Acetyl-CoA (R05586, EC 2.3.1.16). Catalysed by acetyl-CoA acyltransferase: CNQ36_25505.
- Biotin <=> Biotinyl-5'-AMP. ATP + Biotin <=> Diphosphate + Biotinyl-5'-AMP (R01074, EC 6.3.4.15). Catalysed by BirA family transcriptional regulator, biotin operon repressor / biotin---[acetyl-CoA-carboxylase] ligase: CNQ36_22225.
- Biotinyl-5'-AMP <=> Holo-[carboxylase]. Biotinyl-5'-AMP + Apo-[carboxylase] <=> AMP + Holo-[carboxylase] (R05145, EC 6.3.4.15). Catalysed by BirA family transcriptional regulator, biotin operon repressor / biotin---[acetyl-CoA-carboxylase] ligase: CNQ36_22225.
- Urea <=> HCO3-. Urea + 2 H2O <=> HCO3- + 2 Ammonia (R13420, EC 3.5.1.5). Catalysed by urease subunit alpha: CNQ36_04805; urease subunit beta: CNQ36_04810; urease subunit gamma: CNQ36_04815.
- HCO3- <=> CO2. HCO3- + H+ <=> CO2 + H2O (R10092, EC 4.2.1.1). Catalysed by carbonic anhydrase: CNQ36_09310, CNQ36_19180, CNQ36_25785.
- ADP-glucose <=> alpha-Maltose 1-phosphate. ADP-glucose + D-Glucose 1-phosphate <=> ADP + alpha-Maltose 1-phosphate (R11530, EC 2.4.1.342). Catalysed by alpha-maltose-1-phosphate synthase: CNQ36_03330.
- alpha-Maltose 1-phosphate <=> Amylose. alpha-Maltose 1-phosphate + Amylose(n) <=> Orthophosphate + Amylose(n+2) (R09994, EC 2.4.99.16). Catalysed by starch synthase (maltosyl-transferring): CNQ36_24800, CNQ36_32250.
- Starch <=> Dextrin. Starch <=> Dextrin + Maltose (R02112, EC 3.2.1.1). Catalysed by alpha-amylase: CNQ36_03535, CNQ36_09915; maltose alpha-D-glucosyltransferase / alpha-amylase: treS (CNQ36_24795), treS (CNQ36_32245).
- Maltodextrin <=> Maltose. Maltodextrin + H2O <=> Maltose (R11262, EC 3.2.1.1). Catalysed by alpha-amylase: CNQ36_03535, CNQ36_09915; maltose alpha-D-glucosyltransferase / alpha-amylase: treS.
- Maltose <=> D-Glucose. Maltose + H2O <=> 2 D-Glucose (R00028, EC 3.2.1.20). Catalysed by alpha-glucosidase: CNQ36_05530, CNQ36_08450, CNQ36_09920, CNQ36_18025, CNQ36_30655.
- Maltose <=> alpha,alpha-Trehalose (R01557, EC 5.4.99.16). Catalysed by maltose alpha-D-glucosyltransferase / alpha-amylase: treS.
- Maltose <=> D-Glucose. Amylose + n D-Glucose <=> n Maltose (R05196, EC 2.4.1.25). Catalysed by 4-alpha-glucanotransferase: malQ.
- Maltose <=> alpha-Maltose 1-phosphate. ATP + Maltose <=> ADP + alpha-Maltose 1-phosphate (R09945, EC 2.7.1.175). Catalysed by maltokinase: CNQ36_24790, CNQ36_32240.
- 4a-Hydroxytetrahydrobiopterin <=> Dihydrobiopterin. 4a-Hydroxytetrahydrobiopterin <=> Dihydrobiopterin + H2O (R04734, EC 4.2.1.96). Catalysed by 4a-hydroxytetrahydrobiopterin dehydratase: CNQ36_27460.
- Tetrahydrobiopterin <=> 7,8-Dihydrobiopterin. Tetrahydrobiopterin + NADP+ <=> 7,8-Dihydrobiopterin + NADPH + H+ (R11765, EC 1.5.1.3). Catalysed by dihydrofolate reductase: CNQ36_33240.
- Naringenin <=> Naringenin 7-O-beta-D-glucoside. Naringenin 7-O-beta-D-glucoside + H2O <=> Naringenin + beta-D-Glucose (R13081, EC 3.2.1.21). Catalysed by beta-glucosidase: CNQ36_28425; beta-glucosidase: CNQ36_00430, CNQ36_02080, CNQ36_03575, CNQ36_11490, CNQ36_12730, CNQ36_30235.
- L-2,4-Diaminobutanoate <=> 1,3-Diaminopropane. L-2,4-Diaminobutanoate <=> 1,3-Diaminopropane + CO2 (R07650, EC 4.1.1.86). Catalysed by L-2,4-diaminobutyrate decarboxylase: CNQ36_12655.
- Ectoine <=> 5-Hydroxyectoine. Ectoine + 2-Oxoglutarate + Oxygen <=> 5-Hydroxyectoine + Succinate + CO2 (R08050, EC 1.14.11.55). Catalysed by ectoine hydroxylase: thpD (CNQ36_08070).
- (S)-4-Hydroxymandelonitrile <=> Dhurrin. Dhurrin + H2O <=> (S)-4-Hydroxymandelonitrile + beta-D-Glucose (R10035, EC 3.2.1.21). Catalysed by beta-glucosidase: CNQ36_28425; beta-glucosidase: CNQ36_00430, CNQ36_02080, CNQ36_03575, CNQ36_11490, CNQ36_12730, CNQ36_30235.
- Sphinganine <=> Dihydroceramide. Dihydroceramide + H2O <=> Fatty acid + Sphinganine (R06518, EC 3.5.1.23). Catalysed by neutral ceramidase: CNQ36_25740.
- Phytosphingosine <=> Phytoceramide. Phytoceramide + H2O <=> Fatty acid + Phytosphingosine (R06528, EC 3.5.1.23). Catalysed by neutral ceramidase: CNQ36_25740.
- Galactosylceramide <=> GM4. Galactosylceramide + N-Acetylneuraminate <=> GM4 + H2O (R04018, EC 3.2.1.18). Catalysed by sialidase-1: CNQ36_27065.
- Reduced FMN <=> FMN. Reduced FMN + NADP+ <=> FMN + NADPH + H+ (R05706, EC 1.5.1.38). Catalysed by FMN reductase: CNQ36_19995.
- Reduced FMN <=> Prenylated FMNH2. Dimethylallyl phosphate + Reduced FMN <=> Prenylated FMNH2 + Orthophosphate (R11225, EC 2.5.1.129). Catalysed by flavin prenyltransferase: CNQ36_20160.
- Formaldehyde <=> Formate. Formaldehyde + NAD+ + H2O <=> Formate + NADH + H+ (R00604, EC 1.2.1.46). Catalysed by glutathione-independent formaldehyde dehydrogenase: CNQ36_08755.
- S-(Hydroxymethyl)glutathione <=> S-Formylglutathione. S-(Hydroxymethyl)glutathione + NAD+ <=> S-Formylglutathione + NADH + H+ (R06983, EC 1.1.1.284). Catalysed by S-(hydroxymethyl)glutathione dehydrogenase / alcohol dehydrogenase: CNQ36_07210.
- (GalNAc)2 (GlcA)1 (S)2 <=> DWA-2. G12336 + H2O <=> DWA-2 + N-Acetylgalactosamine 4-sulfate (R07825, EC 3.2.1.35). Catalysed by hyaluronoglucosaminidase: CNQ36_12095.
- D-Galacturonate <=> D-Galactaro-1,5-lactone. D-Galacturonate + NAD+ <=> D-Galactaro-1,5-lactone + NADH + H+ (R10841, EC 1.1.1.203). Catalysed by uronate dehydrogenase: CNQ36_08230.
- 5-Oxoproline <=> L-Glutamate. ATP + 5-Oxoproline + 2 H2O <=> ADP + Orthophosphate + L-Glutamate (R00251, EC 3.5.2.9). Catalysed by 5-oxoprolinase (ATP-hydrolysing): CNQ36_05550; 5-oxoprolinase (ATP-hydrolysing) subunit A: CNQ36_05610.
- Propanoate <=> Propanoyl-CoA. ATP + Propanoate + CoA <=> AMP + Diphosphate + Propanoyl-CoA (R00925, EC 6.2.1.1). Catalysed by acetyl-CoA synthetase: acs, CNQ36_26500, CNQ36_31550.
- Propanoate <=> Propanoyl phosphate. ATP + Propanoate <=> ADP + Propanoyl phosphate (R01353, EC 2.7.2.1). Catalysed by acetate kinase: CNQ36_24720.
- D-Tagatose 6-phosphate <=> D-Tagatose 1,6-bisphosphate. D-Tagatose 6-phosphate + ATP <=> D-Tagatose 1,6-bisphosphate + ADP (R03236, EC 2.7.1.11). Catalysed by ATP-dependent phosphofructokinase / diphosphate-dependent phosphofructokinase: CNQ36_04715, CNQ36_24730.
- myo-Inositol 4-phosphate <=> myo-Inositol. myo-Inositol 4-phosphate + H2O <=> myo-Inositol + Orthophosphate (R01186, EC 3.1.3.25). Catalysed by myo-inositol-1(or 4)-monophosphatase: CNQ36_29240.
- Glycerone <=> Glycerone phosphate. Phosphoenolpyruvate + Glycerone <=> Pyruvate + Glycerone phosphate (R01012, EC 2.7.1.121). Catalysed by phosphoenolpyruvate---glycerone phosphotransferase subunit DhaK: dhaK (CNQ36_31415); phosphoenolpyruvate---glycerone phosphotransferase subunit DhaL: dhaL (CNQ36_31410); phosphoenolpyruvate---glycerone phosphotransferase subunit DhaM: CNQ36_31405.
- 4-Aminobutyraldehyde <=> 4-Aminobutanoate. 4-Aminobutyraldehyde + NADP+ + H2O <=> 4-Aminobutanoate + NADPH + H+ (R01986, EC 1.2.1.3). Catalysed by aldehyde dehydrogenase (NAD+): CNQ36_07215, CNQ36_19360, CNQ36_22155.
- 4-Aminobutyraldehyde <=> 4-Aminobutanoate. 4-Aminobutyraldehyde + NAD+ + H2O <=> 4-Aminobutanoate + NADH + H+ (R02549, EC 1.2.1.3). Catalysed by aldehyde dehydrogenase (NAD+): CNQ36_07215, CNQ36_19360, CNQ36_22155.
- Putrescine <=> N-Acetylputrescine. Acetyl-CoA + Putrescine <=> CoA + N-Acetylputrescine (R01154, EC 2.3.1.57). Catalysed by diamine N-acetyltransferase: CNQ36_15655.
- 3,4-Dihydroxymandelaldehyde <=> 3,4-Dihydroxyphenylethyleneglycol. 3,4-Dihydroxyphenylethyleneglycol + NAD+ <=> 3,4-Dihydroxymandelaldehyde + NADH + H+ (R04880, EC 1.1.1.1). Catalysed by S-(hydroxymethyl)glutathione dehydrogenase / alcohol dehydrogenase: CNQ36_07210; alcohol dehydrogenase, propanol-preferring: CNQ36_01275, CNQ36_14865.
- Creatinine <=> Creatine. Creatinine + H2O <=> Creatine (R01884, EC 3.5.2.10). Catalysed by creatinine amidohydrolase: CNQ36_30505.
- Creatinine <=> N-Methylhydantoin. Creatinine + H2O <=> N-Methylhydantoin + Ammonia (R02922, EC 3.5.4.21). Catalysed by cytosine/creatinine deaminase: CNQ36_20850; cytosine/creatinine deaminase: CNQ36_20115.
- L-Glutamate 5-semialdehyde <=> L-Glutamate. L-Glutamate 5-semialdehyde + NAD+ + H2O <=> L-Glutamate + NADH + H+ (R00245, EC 1.2.1.88). Catalysed by 1-pyrroline-5-carboxylate dehydrogenase: pruA.
- Parapyruvate <=> Pyruvate. Parapyruvate <=> 2 Pyruvate (R00008, EC 4.1.3.17). Catalysed by 4-hydroxy-4-methyl-2-oxoglutarate aldolase: CNQ36_03735.
- Arabinan <=> L-Arabinose. Arabinan + H2O <=> Arabinan + L-Arabinose (R01762, EC 3.2.1.55). Catalysed by alpha-L-arabinofuranosidase: CNQ36_11085.
- Lactose <=> alpha-D-Glucose + D-Galactose. Lactose + H2O <=> alpha-D-Glucose + D-Galactose (R01678, EC 3.2.1.23). Catalysed by beta-galactosidase: CNQ36_26315, CNQ36_27105.
- Raffinose <=> Sucrose. Raffinose + H2O <=> D-Galactose + Sucrose (R01103, EC 3.2.1.22). Catalysed by alpha-galactosidase: CNQ36_31055.
- Melibiose <=> D-Glucose. Melibiose + H2O <=> D-Galactose + D-Glucose (R01101, EC 3.2.1.22). Catalysed by alpha-galactosidase: CNQ36_31055.
- D-Gal alpha 1->6D-Gal alpha 1->6D-Glucose <=> D-Galactose. D-Gal alpha 1->6D-Gal alpha 1->6D-Glucose + H2O <=> D-Galactose + Melibiose (R05549, EC 3.2.1.22). Catalysed by alpha-galactosidase: CNQ36_31055.
- Raffinose <=> Stachyose. Stachyose + H2O <=> Raffinose + D-Galactose (R03634, EC 3.2.1.22). Catalysed by alpha-galactosidase: CNQ36_31055.
- sn-Glycerol 3-phosphate <=> Glycerol. sn-Glycerol 3-phosphate + H2O <=> Glycerol + Orthophosphate (R00841, EC 3.1.3.21). Catalysed by glycerol-1-phosphatase: CNQ36_07610.
- sn-Glycerol 3-phosphate <=> Glycerone phosphate. sn-Glycerol 3-phosphate + NAD+ <=> Glycerone phosphate + NADH + H+ (R00842, EC 1.1.1.94). Catalysed by glycerol-3-phosphate dehydrogenase (NAD(P)+): CNQ36_28010.
- sn-Glycerol 3-phosphate <=> Glycerone phosphate. sn-Glycerol 3-phosphate + NADP+ <=> Glycerone phosphate + NADPH + H+ (R00844, EC 1.1.1.94). Catalysed by glycerol-3-phosphate dehydrogenase (NAD(P)+): CNQ36_28010.
- sn-Glycerol 3-phosphate <=> Glycerol. ATP + Glycerol <=> ADP + sn-Glycerol 3-phosphate (R00847, EC 2.7.1.30). Catalysed by glycerol kinase: glpK (CNQ36_06985), glpK (CNQ36_08765).
- sn-Glycerol 3-phosphate <=> Glycerone phosphate. sn-Glycerol 3-phosphate + FAD <=> Glycerone phosphate + FADH2 (R00848, EC 1.1.5.3). Catalysed by glycerol-3-phosphate dehydrogenase: CNQ36_06990, CNQ36_21510, CNQ36_32750.
- Acylglycerone phosphate <=> O-Alkylglycerone phosphate. Acylglycerone phosphate + Long-chain alcohol <=> O-Alkylglycerone phosphate + Long-chain acid anion (R04311, EC 2.5.1.26). Catalysed by alkyldihydroxyacetonephosphate synthase: CNQ36_32760.
- 1,2-Diacyl-sn-glycerol <=> Phosphatidate. ATP + 1,2-Diacyl-sn-glycerol <=> ADP + Phosphatidate (R02240, EC 2.7.1.107). Catalysed by diacylglycerol kinase (ATP): CNQ36_06835.
- N-Acetyl-D-glucosamine 6-phosphate <=> D-Glucosamine 6-phosphate. N-Acetyl-D-glucosamine 6-phosphate + H2O <=> D-Glucosamine 6-phosphate + Acetate (R02059, EC 3.5.1.25). Catalysed by N-acetylglucosamine-6-phosphate deacetylase: nagA (CNQ36_15630).
- N-Acetyl-D-glucosamine 6-phosphate <=> N-Acetyl-D-mannosamine 6-phosphate (R02087, EC 5.1.3.9). Catalysed by N-acylglucosamine-6-phosphate 2-epimerase: CNQ36_27080.
- N-Acetyl-D-glucosamine 6-phosphate <=> N-Acetylmuramic acid 6-phosphate. (R)-Lactate + N-Acetyl-D-glucosamine 6-phosphate <=> N-Acetylmuramic acid 6-phosphate + H2O (R08555, EC 4.2.1.126). Catalysed by N-acetylmuramic acid 6-phosphate etherase: murQ (CNQ36_15550).
- cis-4-Hydroxy-D-proline <=> 1-Pyrroline-4-hydroxy-2-carboxylate. cis-4-Hydroxy-D-proline + Oxygen <=> 1-Pyrroline-4-hydroxy-2-carboxylate + Hydrogen peroxide (R04221, EC 1.4.3.3). Catalysed by D-amino-acid oxidase: CNQ36_30900.
- 1-Aminocyclopropane-1-carboxylate <=> 2-Oxobutanoate. 1-Aminocyclopropane-1-carboxylate + H2O <=> 2-Oxobutanoate + Ammonia (R00997, EC 3.5.99.7). Catalysed by 1-aminocyclopropane-1-carboxylate deaminase: CNQ36_23790.
- Lactosylceramide <=> Globotriaosylceramide. H2O + Globotriaosylceramide <=> D-Galactose + Lactosylceramide (R05961, EC 3.2.1.22). Catalysed by alpha-galactosidase: CNQ36_31055.
- Globotriaosylceramide <=> Globoside. H2O + Globoside <=> N-Acetyl-D-galactosamine + Globotriaosylceramide (R05963, EC 3.2.1.52). Catalysed by hexosaminidase: CNQ36_13355, CNQ36_21895.
- GM3 <=> GM2. GM2 + H2O <=> GM3 + N-Acetyl-D-galactosamine (R06004, EC 3.2.1.52). Catalysed by hexosaminidase: CNQ36_13355, CNQ36_21895.
- Pectate <=> 4-(4-Deoxy-alpha-D-gluc-4-enuronosyl)-D-galacturonate. Pectate <=> 4-(4-Deoxy-alpha-D-gluc-4-enuronosyl)-D-galacturonate + Pectate (R02361, EC 4.2.2.2). Catalysed by pectate lyase: CNQ36_16120, CNQ36_08155, CNQ36_09970; pectate lyase: CNQ36_04375, CNQ36_08135.
- CDP-diacylglycerol <=> Phosphatidylglycerophosphate. CDP-diacylglycerol + sn-Glycerol 3-phosphate <=> CMP + Phosphatidylglycerophosphate (R01801, EC 2.7.8.5). Catalysed by CDP-diacylglycerol---glycerol-3-phosphate 3-phosphatidyltransferase: pgsA (CNQ36_28730).
- CDP-diacylglycerol + Phosphatidylglycerol <=> Cardiolipin. Phosphatidylglycerol + CDP-diacylglycerol <=> Cardiolipin + CMP (R02030, EC 2.7.8.41). Catalysed by cardiolipin synthase (CMP-forming): CNQ36_05490.
- Cardiolipin <=> Phosphatidylglycerol. 2 Phosphatidylglycerol <=> Cardiolipin + Glycerol (R07390, EC 2.7.8.-). Catalysed by cardiolipin synthase A/B: CNQ36_13935.
- D-Glucose 6-phosphate <=> D-Glucose. ATP + D-Glucose <=> ADP + D-Glucose 6-phosphate (R00299, EC 2.7.1.2). Catalysed by glucokinase: CNQ36_04225, CNQ36_09480, CNQ36_15625, CNQ36_26770, CNQ36_27075.
- D-Glucose 6-phosphate <=> D-Fructose 6-phosphate (R00771, EC 5.3.1.9). Catalysed by glucose-6-phosphate isomerase: CNQ36_08480, CNQ36_30560.
- D-Glucose 6-phosphate <=> 1D-myo-Inositol 3-phosphate (R07324, EC 5.5.1.4). Catalysed by myo-inositol-1-phosphate synthase: CNQ36_17380, CNQ36_27600.
- D-Ornithine <=> 5-Amino-2-oxopentanoic acid. D-Ornithine + H2O + Oxygen <=> 5-Amino-2-oxopentanoic acid + Ammonia + Hydrogen peroxide (R02457, EC 1.4.3.3). Catalysed by D-amino-acid oxidase: CNQ36_30900.
- D-Ornithine <=> D-Arginine. D-Arginine + H2O <=> D-Ornithine + Urea (R02458, EC 3.5.3.10). Catalysed by guanidinobutyrase / D-arginase: speB (CNQ36_12575).
- Lactosylceramide <=> Glucosylceramide. Lactosylceramide + H2O <=> Glucosylceramide + D-Galactose (R03355, EC 3.2.1.23). Catalysed by beta-galactosidase: CNQ36_26315, CNQ36_27105.
- Lactosylceramide sulfate <=> Gangliotriaosylceramide-II3 sulfate. Gangliotriaosylceramide-II3 sulfate + H2O <=> Lactosylceramide sulfate + N-Acetyl-D-galactosamine (R12963, EC 3.2.1.52). Catalysed by hexosaminidase: CNQ36_13355, CNQ36_21895.
- Glutathione <=> Cys-Gly. Glutathione + H2O <=> Cys-Gly + L-Glutamate (R00494, EC 3.4.19.13). Catalysed by gamma-glutamyltranspeptidase / glutathione hydrolase: CNQ36_06400, ggt (CNQ36_26970), CNQ36_27085.
- Cys-Gly <=> Glycine + L-Cysteine. Cys-Gly + H2O <=> L-Cysteine + Glycine (R00899, EC 3.4.11.1, 3.4.11.2). Catalysed by leucyl aminopeptidase: CNQ36_09720; aminopeptidase N: pepN (CNQ36_08920), pepN (CNQ36_12005), pepN (CNQ36_12055).
- Glutathione <=> (5-L-Glutamyl)-L-amino acid. Glutathione + L-Amino acid <=> Cys-Gly + (5-L-Glutamyl)-L-amino acid (R01262, EC 2.3.2.2). Catalysed by gamma-glutamyltranspeptidase / glutathione hydrolase: CNQ36_06400, ggt, CNQ36_27085.
- R-S-Glutathione <=> R-S-Cysteinylglycine. R-S-Glutathione + H2O <=> R-S-Cysteinylglycine + L-Glutamate (R03916, EC 2.3.2.2). Catalysed by gamma-glutamyltranspeptidase / glutathione hydrolase: CNQ36_06400, ggt, CNQ36_27085.
- R-S-Cysteinylglycine <=> S-Substituted L-cysteine. R-S-Cysteinylglycine + H2O <=> S-Substituted L-cysteine + Glycine (R04951, EC 3.4.11.1, 3.4.11.2). Catalysed by leucyl aminopeptidase: CNQ36_09720; aminopeptidase N: pepN.
- Glutathione disulfide <=> Glutathione. Hydrogen peroxide + 2 Glutathione <=> Glutathione disulfide + 2 H2O (R00274, EC 1.11.1.9). Catalysed by glutathione peroxidase: CNQ36_14950.
- L-Fuculose 1-phosphate <=> Glycerone phosphate. L-Fuculose 1-phosphate <=> Glycerone phosphate + (S)-Lactaldehyde (R02262, EC 4.1.2.17). Catalysed by L-fuculose-phosphate aldolase: CNQ36_07940.
- L-Fucose <=> L-Fucono-1,5-lactone. L-Fucose + NAD+ <=> L-Fucono-1,5-lactone + NADH + H+ (R08926, EC 1.1.1.122). Catalysed by D-threo-aldose 1-dehydrogenase: CNQ36_03435.
- L-Fucono-1,5-lactone <=> L-Fuconate. L-Fucono-1,5-lactone + H2O <=> L-Fuconate (R10689, EC 3.1.1.120). Catalysed by L-fucono-1,5-lactonase: CNQ36_03445.
- Nitroalkane <=> Nitrite. Ethylnitronate + Oxygen + Reduced FMN <=> Acetaldehyde + Nitrite + FMN + H2O (R00025, EC 1.13.12.16). Catalysed by nitronate monooxygenase: CNQ36_11575.
- Peptide <=> L-Proline. Peptide + H2O <=> L-Proline + Peptide (R00135, EC 3.4.11.5). Catalysed by proline iminopeptidase: pip (CNQ36_08775).
- 4-Carboxy-4-hydroxy-2-oxoadipate <=> Oxaloacetate. 4-Carboxy-4-hydroxy-2-oxoadipate <=> Oxaloacetate + Pyruvate (R00350, EC 4.1.3.17). Catalysed by 4-hydroxy-4-methyl-2-oxoglutarate aldolase: CNQ36_03735.
- 4-Hydroxy-2-oxoglutarate <=> Glyoxylate. 4-Hydroxy-2-oxoglutarate <=> Pyruvate + Glyoxylate (R00470, EC 4.1.3.42). Catalysed by 2-dehydro-3-deoxyphosphogluconate aldolase / (4S)-4-hydroxy-2-oxoglutarate aldolase: CNQ36_10510.
- L-Asparagine <=> L-Aspartate. ATP + L-Aspartate + L-Glutamine + H2O <=> AMP + Diphosphate + L-Asparagine + L-Glutamate (R00578, EC 6.3.5.4). Catalysed by asparagine synthase (glutamine-hydrolysing): asnB (CNQ36_29630).
- ITP <=> IMP. ITP + H2O <=> IMP + Diphosphate (R00720, EC 3.6.1.66). Catalysed by XTP/dITP diphosphohydrolase: rdgB.
- ITP <=> IDP. ATP + IDP <=> ADP + ITP (R00722, EC 2.7.4.6). Catalysed by nucleoside-diphosphate kinase: CNQ36_11885.
- Ethanol <=> Acetaldehyde. Ethanol + NADP+ <=> Acetaldehyde + NADPH + H+ (R00746, EC 1.1.1.2). Catalysed by alcohol dehydrogenase (NADP+): CNQ36_22290.
- Ethanol <=> Acetaldehyde. Ethanol + NAD+ <=> Acetaldehyde + NADH + H+ (R00754, EC 1.1.1.1). Catalysed by S-(hydroxymethyl)glutathione dehydrogenase / alcohol dehydrogenase: CNQ36_07210; alcohol dehydrogenase, propanol-preferring: CNQ36_01275, CNQ36_14865.
- D-Ribose <=> D-Ribose 5-phosphate. ATP + D-Ribose <=> ADP + D-Ribose 5-phosphate (R01051, EC 2.7.1.15). Catalysed by ribokinase: CNQ36_00695, rbsK (CNQ36_12480).
- Histamine <=> L-Histidine. L-Histidine <=> Histamine + CO2 (R01167, EC 4.1.1.22). Catalysed by histidine decarboxylase: CNQ36_34300.
- 5-Methylcytosine <=> Thymine. 5-Methylcytosine + H2O <=> Thymine + Ammonia (R01411, EC 3.5.4.1). Catalysed by cytosine/creatinine deaminase: CNQ36_20850; cytosine/creatinine deaminase: CNQ36_20115.
- 1,4-beta-D-Xylan <=> D-Xylose. D-Xylose + 1,4-beta-D-Xylan <=> 1,4-beta-D-Xylan + H2O (R01433, EC 3.2.1.37). Catalysed by xylan 1,4-beta-xylosidase: CNQ36_33930.
- D-Xylose <=> D-Xylulose (R01432, EC 5.3.1.5). Catalysed by xylose isomerase: xylA.
- D-Xylose <=> Xylitol. Xylitol + Oxygen <=> D-Xylose + Hydrogen peroxide (R07152, EC 1.1.3.41). Catalysed by alditol oxidase: CNQ36_26325.
- Cob(I)alamin <=> Cobamide coenzyme. ATP + Cob(I)alamin <=> Triphosphate + Cobamide coenzyme (R01492, EC 2.5.1.17). Catalysed by cob(I)alamin adenosyltransferase: CNQ36_24510; cob(I)alamin adenosyltransferase: cobO.
- Deoxycytidine <=> dCMP. dCMP + H2O <=> Deoxycytidine + Orthophosphate (R01664, EC 3.1.3.5). Catalysed by 5'-nucleotidase: CNQ36_16155; 5'-nucleotidase: CNQ36_12920.
- Pyridoxal <=> Pyridoxine. Pyridoxine + NADP+ <=> Pyridoxal + NADPH + H+ (R01708, EC 1.1.1.65). Catalysed by pyridoxine 4-dehydrogenase: CNQ36_00400.
- Pyridoxal <=> Pyridoxamine. Pyridoxamine + H2O + Oxygen <=> Pyridoxal + Ammonia + Hydrogen peroxide (R01710, EC 1.4.3.5). Catalysed by pyridoxamine 5'-phosphate oxidase: CNQ36_15075, pdxH.
- Pyridoxal <=> Pyridoxine. Pyridoxine + Oxygen <=> Pyridoxal + Hydrogen peroxide (R01711, EC 1.4.3.5). Catalysed by pyridoxamine 5'-phosphate oxidase: CNQ36_15075, pdxH.
